De Novo Triacylglycerol Biosynthesis TG(15:0/22:6(4Z,7Z,10Z,13Z,16Z,19Z)/20:4(5Z,8Z,11Z,14Z)) (SMP0017604, PW018479)

Organism: Homo sapiens
Category: Metabolite Pathway / Metabolic

Summary:
A triglyceride (TG, triacylglycerol, TAG, or triacylglyceride) is an ester derived from glycerol and three fatty acids. Triglycerides are the main constituents of body fat in humans and other animals, as well as vegetable fat. They are also present in the blood to enable the bidirectional transference of adipose fat and blood glucose from the liver, and are a major component of human skin oils. (Wikipedia) De novo biosynthesis of triglycerides is also known as the phosphatidic acid pathway, and it is mainly associated with the liver and adipose tissue. All membrane-localized enzymes are coloured dark green in the image. First, dihydroxyacetone phosphate (or glycerone phosphate) from glycolysis is used by the cytosolic enzyme glycerol-3-phosphate dehydrogenase [NAD(+)] to synthesize sn-glycerol 3-phosphate. Second, the mitochondrial outer membrane enzyme glycerol-3-phosphate acyltransferase esterifies an acyl-group to the sn-1 position of sn-glycerol 3-phosphate to form 1-acyl-sn-glycerol 3-phosphate (lysophosphatidic acid or LPA). The next three steps are localized to the endoplasmic reticulum membrane. The enzyme 1-acyl-sn-glycerol-3-phosphate acyltransferase converts LPA into phosphatidic acid (1,2-diacyl-sn-glycerol 3-phosphate) by esterifying an acyl-group to the sn-2 position of the glycerol backbone. Next, magnesium-dependent phosphatidate phosphatase catalyzes the conversion of phosphatidic acid into diacylglycerol. Last, the enzyme diacylglycerol O-acyltransferase synthesizes triacylglycerol from diacylglycerol and a fatty acyl-CoA.

Proteins:
Glycerol-3-phosphate acyltransferase 1, mitochondrial (GPAM, Q9HCL2); Glycerol-3-phosphate dehydrogenase [NAD(+)], cytoplasmic (GPD1, P21695); 1-acyl-sn-glycerol-3-phosphate acyltransferase alpha (AGPAT1, Q99943); Diacylglycerol O-acyltransferase 1 (DGAT1, O75907); Phosphatidate phosphatase LPIN1 (LPIN1, Q14693)

Metabolites:
Arachidonyl-CoA; Coenzyme A; DG(15:0/22:6(4Z,7Z,10Z,13Z,16Z,19Z)/0:0); Dihydroxyacetone phosphate; Docosahexaenoyl-CoA; Glycerol 3-phosphate; Hydrogen Ion; LPA(15:0/0:0); NAD; NADH; PA(15:0/22:6(4Z,7Z,10Z,13Z,16Z,19Z)); Pentadecanoyl-CoA; Phosphate; TG(15:0/22:6(4Z,7Z,10Z,13Z,16Z,19Z)/20:4(5Z,8Z,11Z,14Z)); Water

Steps:
1. NADH + Dihydroxyacetone phosphate + Hydrogen Ion => NAD + Glycerol 3-phosphate; catalysed by Glycerol-3-phosphate dehydrogenase [NAD(+)], cytoplasmic (GPD1)
2. Pentadecanoyl-CoA + Glycerol 3-phosphate => Coenzyme A + LPA(15:0/0:0); catalysed by Glycerol-3-phosphate acyltransferase 1, mitochondrial (GPAM)
3. Docosahexaenoyl-CoA + LPA(15:0/0:0) => Coenzyme A + PA(15:0/22:6(4Z,7Z,10Z,13Z,16Z,19Z)); catalysed by 1-acyl-sn-glycerol-3-phosphate acyltransferase alpha (AGPAT1)
4. Water + PA(15:0/22:6(4Z,7Z,10Z,13Z,16Z,19Z)) => DG(15:0/22:6(4Z,7Z,10Z,13Z,16Z,19Z)/0:0) + Phosphate; catalysed by Phosphatidate phosphatase LPIN1 (LPIN1)
5. Arachidonyl-CoA + DG(15:0/22:6(4Z,7Z,10Z,13Z,16Z,19Z)/0:0) => TG(15:0/22:6(4Z,7Z,10Z,13Z,16Z,19Z)/20:4(5Z,8Z,11Z,14Z)) + Coenzyme A; catalysed by Diacylglycerol O-acyltransferase 1 (DGAT1)

Linked pathways:
Glycolysis via Dihydroxyacetone phosphate

References:
PMID 18238778, PMID 21873652, PMID 16214399, PMID 8944226, PMID 24549054, PMID 7772607, PMID 14702039, PMID 17974005